# Cardiolipin Biosynthesis CL(14:0/i-15:0/18:2(9Z,11Z)/18:2(9Z,11Z)) (SMP0203360)

Organism: Homo sapiens
Category: Metabolite Pathway / Metabolic

## Summary
Cardiolipin (CL) is an important component of the inner mitochondrial membrane where it constitutes about 20% of the total lipid composition. It is essential for the optimal function of numerous enzymes that are involved in mitochondrial energy metabolism (Wikipedia). Cardiolipin biosynthesis occurs mainly in the mitochondria, but there also exists an alternative synthesis route for CDP-diacylglycerol that takes place in the endoplasmic reticulum. This second route may supplement this pathway. All membrane-localized enzymes are coloured dark green in the image. First, dihydroxyacetone phosphate (or glycerone phosphate) from glycolysis is used by the cytosolic enzyme glycerol-3-phosphate dehydrogenase [NAD(+)] to synthesize sn-glycerol 3-phosphate. Second, the mitochondrial outer membrane enzyme glycerol-3-phosphate acyltransferase esterifies an acyl-group to the sn-1 position of sn-glycerol 3-phosphate to form 1-acyl-sn-glycerol 3-phosphate (lysophosphatidic acid or LPA). Third, the enzyme 1-acyl-sn-glycerol-3-phosphate acyltransferase converts LPA into phosphatidic acid (PA or 1,2-diacyl-sn-glycerol 3-phosphate) by esterifying an acyl-group to the sn-2 position of the glycerol backbone. PA is then transferred to the inner mitochondrial membrane to continue cardiolipin synthesis. Fourth, magnesium-dependent phosphatidate cytidylyltransferase catalyzes the conversion of PA into CDP-diacylglycerol. Fifth, CDP-diacylglycerol--glycerol-3-phosphate 3-phosphatidyltransferase synthesizes phosphatidylglycerophosphate (PGP). Sixth, phosphatidylglycerophosphatase and protein-tyrosine phosphatase dephosphorylates PGP to form phosphatidylglycerol (PG). Last, cardiolipin synthase catalyzes the synthesis of cardiolipin by transferring a phosphatidyl group from a second CDP-diacylglycerol to PG. It requires a divalent metal cation cofactor.

## Reactions among these elements
1. Dihydroxyacetone phosphate + NADH => Glycerol 3-phosphate + NAD; catalyst: Glycerol-3-phosphate dehydrogenase [NAD(+)], cytoplasmic (GPD1)
2. Tetradecanoyl-CoA  + Glycerol 3-phosphate => Coenzyme A + LysoPA(14:0/0:0); catalyst: Glycerol-3-phosphate acyltransferase (GPAM), glycerol-3-phosphate acyltransferase

## Proteins
Glycerol-3-phosphate dehydrogenase [NAD(+)], cytoplasmic (GPD1, P21695); 1-Acyl-sn-glycerol-3-phosphate acyltransferase epsilon (AGPAT5, Q9NUQ2); Phosphatidate cytidylyltransferase 2 (CDS2, O95674); CDP-diacylglycerol--glycerol-3-phosphate 3-phosphatidyltransferase, mitochondrial (PGS1, Q32NB8); Phosphatidylglycerophosphatase and protein-tyrosine phosphatase 1 (PTPMT1, Q8WUK0); Cardiolipin synthase (CRLS1, Q9UJA2); Glycerol-3-phosphate acyltransferase

## Genes in the diagram
GPAM

## Metabolites
CDP-DG(18:2(9Z,11Z)/18:2(9Z,11Z)); Coenzyme A; Cytidine monophosphate; Cytidine triphosphate; Dihydroxyacetone phosphate; Glycerol 3-phosphate; Hydrogen Ion; Isopentadecanoyl-CoA; LysoPA(14:0/0:0); NAD; NADH; PA(14:0/i-15:0); PG(16:0/16:0); Phosphate; Pyrophosphate; Tetradecanoyl-CoA ; Water

## References
PMID 16678169, PMID 21173190, PMID 22409430, PMID 16460752, PMID 24549054, PMID 7772607, PMID 14702039, PMID 17974005